One subsystem of SRR9220113.asm1 (Gibbons-Lab/2021_microbiome_course_data), a genome-scale metabolic model of an organism or community that the file does not name: 18 reactions and 31 genes.
The model file names no subsystems; reactions are grouped by the subsystem or pathway that their identifiers have in BiGG, VMH, KEGG or MetaCyc, so a group may be only a fragment of its pathway.

- Aminoacetone + H+ + NADH <-> 1-Aminopropan-2-ol + NAD+ in the cytosol. Aminopropanol dehydrogenase reversible (EC 1.1.1.75, 2.3.1.37), encoded by k141_6_51.
- L-Aspartate + ATP <-> 4-Phospho-L-aspartate + ADP in the cytosol. Aspartate kinase (EC 2.7.2.4), encoded by k141_187_8 or k141_302_1 or k141_6_44.
- L-Aspartate 4-semialdehyde + NADP+ + Phosphate <-> 4-Phospho-L-aspartate + H+ + NADPH in the cytosol. Aspartate-semialdehyde dehydrogenase (EC 1.2.1.11), encoded by k141_144_134 or k141_91_92.
- L-Allo-threonine + NADP+ <-> L-2-Amino-3-oxobutanoate + H+ + NADPH in the cytosol. L-allo-threonine dehydrogenase (EC 1.1.1.381), encoded by k141_128_36.
- L-Homoserine + NADP+ <-> L-Aspartate 4-semialdehyde + H+ + NADPH in the cytosol. Homoserine dehydrogenase (NADPH) (EC 1.1.1.3), encoded by k141_187_8 or k141_6_44.
- L-Aspartate 4-semialdehyde + Pyruvate -> 2,3-Dihydrodipicolinate + 2 H2O + H+ in the cytosol. Dihydrodipicolinate synthase, encoded by k141_143_21.
- 2,3-Dihydrodipicolinate + H+ + NADPH -> NADP+ + 2,3,4,5-Tetrahydrodipicolinate in the cytosol. Dihydrodipicolinate reductase (NADPH) (EC 1.3.1.26), encoded by k141_344_80.
- H2O + Succinyl-CoA + 2,3,4,5-Tetrahydrodipicolinate -> CoA + N-Succinyl-2-L-amino-6-oxoheptanedioate in the cytosol. Tetrahydrodipicolinate succinylase (EC 2.3.1.117), encoded by k141_308_3 or k141_32_31.
- 2-Oxoglutarate + N-Succinyl-LL-2,6-diaminoheptanedioate <-> L-Glutamate + N-Succinyl-2-L-amino-6-oxoheptanedioate in the cytosol. Succinyldiaminopimelate transaminase (EC 2.6.1.17), encoded by k141_167_4 or k141_254_27 or k141_301_53 or k141_37_56 or k141_4_28 or k141_59_2 or k141_81_5 or k141_91_22.
- ATP + L-Homoserine -> ADP + H+ + O-Phospho-L-homoserine in the cytosol. Homoserine kinase (EC 2.7.1.39), encoded by k141_187_7.
- H2O + O-Phospho-L-homoserine -> Phosphate + L-Threonine in the cytosol. Threonine synthase (EC 4.2.3.1), encoded by k141_187_6.
- L-Threonine -> Acetaldehyde + Glycine in the cytosol. Threonine aldolase (EC 4.1.2.48, 4.1.2.5), encoded by k141_127_6 or k141_322_32.
- H2O + L-Threonine O-3-phosphate -> Phosphate + L-Threonine in the periplasm. Phospho-L-threonine phosphatase (periplasmic) (EC 3.1.3), encoded by k141_282_35 or k141_94_17.
- H2O + N-Succinyl-LL-2,6-diaminoheptanedioate -> LL-2,6-Diaminoheptanedioate + Succinate in the cytosol. Succinyl-diaminopimelate desuccinylase (EC 3.5.1.18), encoded by k141_143_13.
- LL-2,6-Diaminoheptanedioate <-> Meso-2,6-Diaminoheptanedioate in the cytosol. Diaminopimelate epimerase (EC 5.1.1.7), encoded by k141_100_43.
- Meso-2,6-Diaminoheptanedioate + H+ -> CO2 + L-Lysine in the cytosol. Diaminopimelate decarboxylase (EC 4.1.1.20), encoded by k141_304_35.
- H+ + L-Lysine -> 1,5-Diaminopentane + CO2 in the cytosol. Lysine decarboxylase (EC 4.1.1.18), encoded by k141_122_1 or k141_54_69 or k141_54_83.
- L-Allo-threonine -> Acetaldehyde + Glycine in the cytosol. L-allo-Threonine Aldolase, encoded by k141_127_6 or k141_322_32.

Subsystem: Threonine and Lysine Metabolism